One subsystem of Escherichia_33 (cgj-tang/MAMBO_MCMC_run), a genome-scale metabolic model of an organism or community that the file does not name: 18 reactions and 24 genes.
The model file names no subsystems; reactions are grouped by the subsystem or pathway that their identifiers have in BiGG, VMH, KEGG or MetaCyc, so a group may be only a fragment of its pathway.

reaction | equation | compartment | EC | gene rule | PMID
L-1-Pyrroline-5-carboxylate:NAD+ oxidoreductase | 2 H2O + NAD + 1-Pyrroline-5-carboxylate ⇌ NADH + L-Glutamate + H+ | cytosol_0 | 1.5.1.12 | kb|g.3206.peg.2326 | -
L-Glutamate:ammonia ligase (ADP-forming) | ATP + NH3 + L-Glutamate → ADP + Phosphate + L-Glutamine + H+ | cytosol_0 | 6.3.1.2 | kb|g.3206.peg.4596 | -
L-Glutamine:D-fructose-6-phosphate aminotransferase (hexose | L-Glutamine + D-fructose-6-phosphate ⇌ L-Glutamate + D-Glucosamine phosphate | cytosol_0 | 2.6.1.16 | kb|g.3206.peg.746 | -
L-Glutamate 1-carboxy-lyase | L-Glutamate + H+ → CO2 + GABA | cytosol_0 | 4.1.1.15 | kb|g.3206.peg.1671 | -
4-Aminobutanoate:2-oxoglutarate aminotransferase | 2-Oxoglutarate + GABA ⇌ L-Glutamate + 4-Oxobutanoate | cytosol_0 | 2.6.1.19 | (kb|g.3206.peg.2090) or (kb|g.3206.peg.671) | -
L-Aspartate:2-oxoglutarate aminotransferase | 2-Oxoglutarate + L-Aspartate ⇌ L-Glutamate + Oxaloacetate | cytosol_0 | 2.6.1.1 | (kb|g.3206.peg.1243) or (kb|g.3206.peg.876) | -
L-Glutamate:NADP+ oxidoreductase (transaminating) | NADP + 2 L-Glutamate ⇌ NADPH + 2-Oxoglutarate + L-Glutamine + H+ | cytosol_0 | 1.4.1.13 | ((kb|g.3206.peg.915) or (kb|g.3206.peg.607)) and (kb|g.3206.peg.393) | -
L-Glutamate:NADP+ oxidoreductase (deaminating) | H2O + NADP + L-Glutamate ⇌ NADPH + NH3 + 2-Oxoglutarate + H+ | cytosol_0 | 1.4.1.3, 1.4.1.4 | kb|g.3206.peg.3216 | -
L-Glutamine amidohydrolase | H2O + L-Glutamine → NH3 + L-Glutamate | cytosol_0 | 3.5.1.2, 3.5.1.38, 6.3.5.4 | (kb|g.3206.peg.702) or (kb|g.3206.peg.2464) | -
L-aspartate:L-glutamine amido-ligase (AMP-forming) | H2O + ATP + L-Aspartate + L-Glutamine → PPi + AMP + L-Glutamate + L-Asparagine | cytosol_0 | 6.3.5.4 | kb|g.3206.peg.1659 | -
L-Asparagine amidohydrolase | H2O + L-Asparagine → NH3 + L-Aspartate | cytosol_0 | 3.5.1.1, 3.5.1.38 | (kb|g.3206.peg.3214) or (kb|g.3206.peg.2951) | -
L-Aspartic acid:oxygen oxidoreductase (deaminating) | H2O + O2 + L-Aspartate → NH3 + H2O2 + Oxaloacetate | cytosol_0 | 1.4.3.16, 1.4.3.2 | kb|g.3206.peg.3372 | -
L-Citrulline:L-aspartate ligase (AMP-forming) | ATP + L-Aspartate + Citrulline ⇌ PPi + AMP + L-Argininosuccinate | cytosol_0 | 6.3.4.5 | kb|g.3206.peg.771 | -
N-(L-Argininosuccinate) arginie-lyase | L-Argininosuccinate ⇌ L-Arginine + Fumarate | cytosol_0 | 4.3.2.1 | kb|g.3206.peg.87 | -
L-Aspartate ammonia-lyase | L-Aspartate ⇌ NH3 + Fumarate | cytosol_0 | 3.5.1.38, 4.3.1.1 | kb|g.3206.peg.2764 | -
L-Aspartate:ammonia ligase (AMP-forming) | ATP + NH3 + L-Aspartate → PPi + AMP + L-Asparagine | cytosol_0 | 6.3.1.1, 6.3.5.4 | kb|g.3206.peg.767 | -
Succinate-semialdehyde:NADP+ oxidoreductase | H2O + NADP + 4-Oxobutanoate → NADPH + Succinate + 2 H+ | cytosol_0 | 1.2.1.16, 1.2.1.79 | (kb|g.3206.peg.840) or (kb|g.3206.peg.866) | -
Succinate-semialdehyde:NAD+ oxidoreductase | H2O + NAD + 4-Oxobutanoate → NADH + Succinate + 2 H+ | cytosol_0 | 1.2.1.16, 1.2.1.24 | kb|g.3206.peg.866 | -

Subsystem: Alanine, aspartate and glutamate metabolism